One subsystem of Path2Models BMID000000140365, a genome-scale metabolic model of Bacillus halodurans (strain ATCC BAA-125 / DSM 18197 / FERM 7344 / JCM 9153 / C-125): 2 reactions and 5 genes.
The model assigns no subsystems; reactions are grouped by the KEGG pathway of their KEGG reaction, so a group may be only a fragment of its pathway. Arrows are two-way because the pipeline did not curate directions.

1. acetaldehyde:NAD+ oxidoreductase (CoA-acetylating), EC 1.2.1.10
   H(+) + NADH(2-) + acetyl-CoA(4-) ⇌ CoA + acetaldehyde + NAD(+)  (intracellular)
   Genes: MetaCyc_GJC5_739_MONOMER or MetaCyc_GJC5_923_MONOMER or MetaCyc_GJC5_1083_MONOMER or MetaCyc_GJC5_2094_MONOMER

2. R03966, EC 5.3.2.-, 5.3.2.6
   (3E)-2-oxohex-3-enedioate ⇌ (3E)-2-oxohex-3-enedioate  (intracellular)
   Genes: BH3814

Genes: BH3814, MetaCyc_GJC5_739_MONOMER, MetaCyc_GJC5_923_MONOMER, MetaCyc_GJC5_1083_MONOMER, MetaCyc_GJC5_2094_MONOMER

Subsystem: Dioxin degradation